ecModel_batch (SysBioChalmers/EnzymeConstrained_humanModels): Transport reactions (part 8 of 27)
Organism: Homo sapiens
5462 reactions and 575 genes.

reaction | equation | compartment | EC | gene rule | PMID
HMR_5536_REV: (reversible) | phenylalanine [extracellular] + proline [cytosol] -> phenylalanine [cytosol] + proline [extracellular] | several | - | SLC7A5 or ABCA1 | -
HMR_5551_REV: (reversible) | cysteine [extracellular] + proline [cytosol] -> cysteine [cytosol] + proline [extracellular] | several | - | SLC7A5 | -
HMR_5563_REV: (reversible) | asparagine [extracellular] + proline [cytosol] -> asparagine [cytosol] + proline [extracellular] | several | - | SLC7A5 | -
PROt2rL_REV: Transport of L-Proline   via Proton Symport, Reversible, Lysosomal (reversible) | H+ [cytosol] + proline [cytosol] -> H+ [lysosome] + proline [lysosome] | several | 1.14.11.2 | SLC36A1 | -
HMR_5059 | proline [lysosome] -> proline [cytosol] | several | - | SLC36A1 | -
PROt2rL: Transport of L-Proline   via Proton Symport, Reversible, Lysosomal | H+ [lysosome] + proline [lysosome] -> H+ [cytosol] + proline [cytosol] | several | 1.14.11.2 | SLC36A1 | -
HMR_5785 | Na+ [extracellular] + serine [cytosol] + threonine [extracellular] -> Na+ [cytosol] + serine [extracellular] + threonine [cytosol] | several | - | SLC7A6 or SLC1A5 or SLC1A4 | -
HMR_5643 | Na+ [extracellular] + serine [extracellular] + valine [cytosol] -> Na+ [cytosol] + serine [cytosol] + valine [extracellular] | several | - | SLC7A6 or SLC7A5 | -
HMR_5695 | Na+ [extracellular] + serine [cytosol] + tyrosine [extracellular] -> Na+ [cytosol] + serine [extracellular] + tyrosine [cytosol] | several | - | SLC7A6 | -
HMR_5644 | Na+ [extracellular] + serine [extracellular] + threonine [cytosol] -> Na+ [cytosol] + serine [cytosol] + threonine [extracellular] | several | - | SLC7A6 or SLC1A5 or SLC1A4 | -
HMR_5770 | Na+ [extracellular] + serine [cytosol] + valine [extracellular] -> Na+ [cytosol] + serine [extracellular] + valine [cytosol] | several | - | SLC7A6 | -
HMR_6374 | H+ [extracellular] + serine [extracellular] -> H+ [cytosol] + serine [cytosol] | several | - | SLC36A1 or SLC36A4 or SLC36A3 or SLC36A2 | -
HMR_8687 | cystine [extracellular] + serine [cytosol] -> cystine [cytosol] + serine [extracellular] | several | - | SLC7A9 and SLC7A6 and SLC3A1 | -
HMR_6375 | Na+ [extracellular] + serine [extracellular] -> Na+ [cytosol] + serine [cytosol] | several | - | SLC6A15 or SLC38A1 or SLC38A2 or SLC38A4 or SLC6A19 or SLC6A14 | -
HMR_4468 | serine [cytosol] -> serine [peroxisome] | several | - | - | -
HMR_4468_REV: (reversible) | serine [peroxisome] -> serine [cytosol] | several | - | - | -
HMR_6381 | H+ [cytosol] + Na+ [extracellular] + serine [extracellular] -> H+ [extracellular] + Na+ [cytosol] + serine [cytosol] | several | - | SLC38A5 or SLC38A1 or SLC38A2 or SLC38A4 or SLC6A14 | -
HMR_9600 | chloride [extracellular] + 2 Na+ [extracellular] + serine [extracellular] -> chloride [cytosol] + 2 Na+ [cytosol] + serine [cytosol] | several | - | SLC6A9 or SLC6A14 | -
SERB0AT3tc: Serine Transport by B0At3 | chloride [extracellular] + Na+ [extracellular] + serine [extracellular] -> chloride [cytosol] + Na+ [cytosol] + serine [cytosol] | several | - | CLTRN and SLC6A18 | -
HMR_5501_REV: (reversible) | serine [extracellular] + tryptophan [cytosol] -> serine [cytosol] + tryptophan [extracellular] | several | - | SLC7A5 | -
HMR_5668 | Na+ [extracellular] + tryptophan [extracellular] + tyrosine [cytosol] -> Na+ [cytosol] + tryptophan [cytosol] + tyrosine [extracellular] | several | - | SLC7A6 or SLC7A5 | -
HMR_5080 | tryptophan [cytosol] -> tryptophan [extracellular] | several | - | (SLC7A8 and SLC3A2) or SLC7A2 or SLC7A5 or SLC16A10 or SLC36A1 or SLC7A1 or SLC43A1 or SLC7A7 or SLC7A3 or SLC43A2 or ENSG00000278550 | -
HMR_5673 | Na+ [extracellular] + tryptophan [extracellular] + valine [cytosol] -> Na+ [cytosol] + tryptophan [cytosol] + valine [extracellular] | several | - | SLC7A6 or SLC7A5 | -
HMR_5524 | tryptophan [cytosol] + tyrosine [extracellular] -> tryptophan [extracellular] + tyrosine [cytosol] | several | - | SLC7A5 | -
HMR_5674 | Na+ [extracellular] + threonine [cytosol] + tryptophan [extracellular] -> Na+ [cytosol] + threonine [extracellular] + tryptophan [cytosol] | several | - | SLC7A6 or SLC7A5 | -
HMR_5787 | Na+ [extracellular] + threonine [extracellular] + tryptophan [cytosol] -> Na+ [cytosol] + threonine [cytosol] + tryptophan [extracellular] | several | - | SLC7A6 | -
HMR_5572 | threonine [cytosol] + valine [extracellular] -> threonine [extracellular] + valine [cytosol] | several | - | SLC7A5 | -
HMR_5789 | Na+ [extracellular] + threonine [extracellular] + tyrosine [cytosol] -> Na+ [cytosol] + threonine [cytosol] + tyrosine [extracellular] | several | - | SLC7A6 | -
HMR_5704 | Na+ [extracellular] + threonine [cytosol] + tyrosine [extracellular] -> Na+ [cytosol] + threonine [extracellular] + tyrosine [cytosol] | several | - | SLC7A6 | -
HMR_5794 | Na+ [extracellular] + threonine [extracellular] + valine [cytosol] -> Na+ [cytosol] + threonine [cytosol] + valine [extracellular] | several | - | SLC7A6 | -
HMR_5779 | Na+ [extracellular] + threonine [cytosol] + valine [extracellular] -> Na+ [cytosol] + threonine [extracellular] + valine [cytosol] | several | - | SLC7A6 | -
HMR_5530_REV: (reversible) | threonine [extracellular] + tryptophan [cytosol] -> threonine [cytosol] + tryptophan [extracellular] | several | - | SLC7A5 or ABCA1 | -
HMR_5470_REV: (reversible) | glycine [extracellular] + threonine [cytosol] -> glycine [cytosol] + threonine [extracellular] | several | - | SLC7A5 or SLC7A10 or SLC3A2 | -
HMR_5547_REV: (reversible) | threonine [extracellular] + tyrosine [cytosol] -> threonine [cytosol] + tyrosine [extracellular] | several | - | SLC7A5 or SLC4A5 | -
HMR_5484_REV: (reversible) | alanine [extracellular] + threonine [cytosol] -> alanine [cytosol] + threonine [extracellular] | several | - | SLC7A5 | -
HMR_5572_REV: (reversible) | threonine [extracellular] + valine [cytosol] -> threonine [cytosol] + valine [extracellular] | several | - | SLC7A5 | -
HMR_5497_REV: (reversible) | glutamine [extracellular] + threonine [cytosol] -> glutamine [cytosol] + threonine [extracellular] | several | - | SLC7A5 or SLC7A10 or SLC3A2 | -
HMR_5509_REV: (reversible) | serine [extracellular] + threonine [cytosol] -> serine [cytosol] + threonine [extracellular] | several | - | SLC7A5 | -
HMR_5520_REV: (reversible) | methionine [extracellular] + threonine [cytosol] -> methionine [cytosol] + threonine [extracellular] | several | - | SLC7A5 | -
HMR_5539_REV: (reversible) | phenylalanine [extracellular] + threonine [cytosol] -> phenylalanine [cytosol] + threonine [extracellular] | several | - | SLC7A5 or ABCA1 | -
HMR_5554_REV: (reversible) | cysteine [extracellular] + threonine [cytosol] -> cysteine [cytosol] + threonine [extracellular] | several | - | SLC7A5 | -
HMR_5569_REV: (reversible) | asparagine [extracellular] + threonine [cytosol] -> asparagine [cytosol] + threonine [extracellular] | several | - | SLC7A5 | -
HMR_5529 | tryptophan [cytosol] + valine [extracellular] -> tryptophan [extracellular] + valine [cytosol] | several | - | SLC7A5 or ABCA1 | -
TRPB0AT3tc: Tyrptophan Transport by B0At3 | chloride [extracellular] + Na+ [extracellular] + tryptophan [extracellular] -> chloride [cytosol] + Na+ [cytosol] + tryptophan [cytosol] | several | - | CLTRN and SLC6A18 | -
HMR_5697 | Na+ [extracellular] + tryptophan [cytosol] + tyrosine [extracellular] -> Na+ [cytosol] + tryptophan [extracellular] + tyrosine [cytosol] | several | - | SLC7A6 | -
HMR_5080_REV: (reversible) | tryptophan [extracellular] -> tryptophan [cytosol] | several | - | (SLC7A8 and SLC3A2) or SLC7A2 or SLC7A5 or SLC16A10 or SLC36A1 or SLC7A1 or SLC43A1 or SLC7A7 or SLC7A3 or SLC43A2 or ENSG00000278550 | -
HMR_5772 | Na+ [extracellular] + tryptophan [cytosol] + valine [extracellular] -> Na+ [cytosol] + tryptophan [extracellular] + valine [cytosol] | several | - | SLC7A6 | -
HMR_5524_REV: (reversible) | tryptophan [extracellular] + tyrosine [cytosol] -> tryptophan [cytosol] + tyrosine [extracellular] | several | - | SLC7A5 | -
HKYNRtr: Transport of 3-Hydroxy-L-Kynurenine | tryptophan [cytosol] + 3-hydroxy-L-kynurenine [extracellular] -> 3-hydroxy-L-kynurenine [cytosol] + tryptophan [extracellular] | several | - | SLC7A5 | -
HKYNRtr_REV: Transport of 3-Hydroxy-L-Kynurenine (reversible) | 3-hydroxy-L-kynurenine [cytosol] + tryptophan [extracellular] -> tryptophan [cytosol] + 3-hydroxy-L-kynurenine [extracellular] | several | - | SLC7A5 | -
HMR_5529_REV: (reversible) | tryptophan [extracellular] + valine [cytosol] -> tryptophan [cytosol] + valine [extracellular] | several | - | SLC7A5 or ABCA1 | -
HMR_5546 | tyrosine [cytosol] + valine [extracellular] -> tyrosine [extracellular] + valine [cytosol] | several | - | SLC7A5 | -
HMR_5703 | Na+ [extracellular] + tyrosine [extracellular] + valine [cytosol] -> Na+ [cytosol] + tyrosine [cytosol] + valine [extracellular] | several | - | SLC7A6 | -
HMR_5074 | tyrosine [cytosol] -> tyrosine [extracellular] | several | - | (SLC7A8 and SLC3A2) or SLC7A2 or SLC7A5 or SLC16A10 or SLC36A1 or SLC7A1 or SLC43A1 or SLC7A7 or SLC7A3 or SLC43A2 or ENSG00000278550 | -
TYRB0AT3tc: Tyrosine Transport by B0At3 | chloride [extracellular] + Na+ [extracellular] + tyrosine [extracellular] -> chloride [cytosol] + Na+ [cytosol] + tyrosine [cytosol] | several | - | CLTRN and SLC6A18 | -
HMR_5774 | Na+ [extracellular] + tyrosine [cytosol] + valine [extracellular] -> Na+ [cytosol] + tyrosine [extracellular] + valine [cytosol] | several | - | SLC7A6 | -
HMR_5074_REV: (reversible) | tyrosine [extracellular] -> tyrosine [cytosol] | several | - | (SLC7A8 and SLC3A2) or SLC7A2 or SLC7A5 or SLC16A10 or SLC36A1 or SLC7A1 or SLC43A1 or SLC7A7 or SLC7A3 or SLC43A2 or ENSG00000278550 | -
HMR_5503_REV: (reversible) | serine [extracellular] + tyrosine [cytosol] -> serine [cytosol] + tyrosine [extracellular] | several | - | SLC7A5 | -
HMR_5546_REV: (reversible) | tyrosine [extracellular] + valine [cytosol] -> tyrosine [cytosol] + valine [extracellular] | several | - | SLC7A5 | -
HMR_5514_REV: (reversible) | methionine [extracellular] + tyrosine [cytosol] -> methionine [cytosol] + tyrosine [extracellular] | several | - | SLC7A5 | -
HMR_5533_REV: (reversible) | phenylalanine [extracellular] + tyrosine [cytosol] -> phenylalanine [cytosol] + tyrosine [extracellular] | several | - | SLC7A5 or ABCA1 | -
HMR_5542_REV: (reversible) | cysteine [extracellular] + tyrosine [cytosol] -> cysteine [cytosol] + tyrosine [extracellular] | several | - | SLC7A5 | -
HMR_9598 | chloride [extracellular] + 2 Na+ [extracellular] + valine [extracellular] -> chloride [cytosol] + 2 Na+ [cytosol] + valine [cytosol] | several | - | SLC6A9 or SLC6A14 | -
HMR_5089 | valine [cytosol] -> valine [extracellular] | several | - | (SLC7A8 and SLC3A2) or SLC7A2 or SLC7A5 or SLC36A1 or SLC7A1 or SLC43A1 or SLC7A7 or SLC7A3 or SLC43A2 or ENSG00000278550 | -
VALB0AT3tc: Valine Transport by B0At3 | chloride [extracellular] + Na+ [extracellular] + valine [extracellular] -> chloride [cytosol] + Na+ [cytosol] + valine [cytosol] | several | - | CLTRN and SLC6A18 | -
HMR_5469_REV: (reversible) | glycine [extracellular] + valine [cytosol] -> glycine [cytosol] + valine [extracellular] | several | - | SLC7A5 | -
HMR_5089_REV: (reversible) | valine [extracellular] -> valine [cytosol] | several | - | (SLC7A8 and SLC3A2) or SLC7A2 or SLC7A5 or SLC36A1 or SLC7A1 or SLC43A1 or SLC7A7 or SLC7A3 or SLC43A2 or ENSG00000278550 | -
HMR_5483_REV: (reversible) | alanine [extracellular] + valine [cytosol] -> alanine [cytosol] + valine [extracellular] | several | - | SLC7A5 | -
HMR_5496_REV: (reversible) | glutamine [extracellular] + valine [cytosol] -> glutamine [cytosol] + valine [extracellular] | several | - | SLC7A5 | -
HMR_5508_REV: (reversible) | serine [extracellular] + valine [cytosol] -> serine [cytosol] + valine [extracellular] | several | - | SLC7A5 | -
HMR_5519_REV: (reversible) | methionine [extracellular] + valine [cytosol] -> methionine [cytosol] + valine [extracellular] | several | - | SLC7A5 | -
HMR_5538_REV: (reversible) | phenylalanine [extracellular] + valine [cytosol] -> phenylalanine [cytosol] + valine [extracellular] | several | - | SLC7A5 or ABCA1 | -
HMR_5553_REV: (reversible) | cysteine [extracellular] + valine [cytosol] -> cysteine [cytosol] + valine [extracellular] | several | - | SLC7A5 | -
HMR_5568_REV: (reversible) | asparagine [extracellular] + valine [cytosol] -> asparagine [cytosol] + valine [extracellular] | several | - | SLC7A5 | -
HMR_9593: HMR 9593 | chloride [extracellular] + histidine [extracellular] + 2 Na+ [extracellular] -> chloride [cytosol] + histidine [cytosol] + 2 Na+ [cytosol] | several | - | SLC6A9 or SLC6A14 | -
HMR_5070_REV: (reversible) | histidine [extracellular] -> histidine [cytosol] | several | - | (SLC7A8 and SLC3A2) or SLC7A2 or SLC7A5 or SLC36A1 or SLC7A1 or SLC43A1 or SLC7A7 or SLC7A3 or SLC43A2 or ENSG00000278550 | -
GLYLEUHYDROcNo2: Hydrolysis of Glycylleucine (No2) | 4.4803e-06 prot_Q96KP4 [extracellular] + pmet_GLYLEUHYDROc [cytosol] -> glycine [cytosol] + leucine [cytosol] | several | - | CNDP2 | -
GLYLEUHYDROc_REVNo2: Hydrolysis of Glycylleucine (reversible) (No2) | 4.4803e-06 prot_Q96KP4 [extracellular] + pmet_GLYLEUHYDROc_REV [cytosol] -> H2O [cytosol] + Glycylleucine [cytosol] | several | - | CNDP2 | -
HMR_3850 | sarcosine [cytosol] -> sarcosine [peroxisome] | several | - | - | -
HMR_3850_REV: (reversible) | sarcosine [peroxisome] -> sarcosine [cytosol] | several | - | - | -
GLYGLYCNcNo2: Hydrolysis of Glycylycine for Uptake (No2) | 2.0129e-06 prot_Q96KN2 [extracellular] + pmet_GLYGLYCNc [cytosol] -> 2 glycine [cytosol] | several | - | CNDP1 | -
GLYGLYCNc_REVNo2: Hydrolysis of Glycylycine for Uptake (reversible) (No2) | 2.0129e-06 prot_Q96KN2 [extracellular] + pmet_GLYGLYCNc_REV [cytosol] -> H2O [cytosol] + Glycyl-Glycine [cytosol] | several | - | CNDP1 | -
GLYt2rL: Transport of Glycine   via Proton Symport, Reversible, Lysosomal | glycine [lysosome] + H+ [lysosome] -> glycine [cytosol] + H+ [cytosol] | several | 2.7.1.31 | SLC36A1 | -
4OHPROIMINOtc: Transport of L-Oh-Proline by the Apical Imino Amino Acid Transporters in Kidney And Intestine | chloride [extracellular] + 2 Na+ [extracellular] + trans-4-hydroxy-L-proline [extracellular] -> chloride [cytosol] + 2 Na+ [cytosol] + trans-4-hydroxy-L-proline [cytosol] | several | - | CLTRN and SLC6A20 | -
HMR_6526 | 2 chloride [extracellular] + Na+ [extracellular] + NH4+ [extracellular] -> 2 chloride [cytosol] + Na+ [cytosol] + NH4+ [cytosol] | several | - | SLC12A2 or SLC12A1 | -
HMR_6527 | chloride [extracellular] + NH4+ [extracellular] -> chloride [cytosol] + NH4+ [cytosol] | several | - | SLC12A7 or SLC12A4 or SLC12A6 or ENSG00000276482 | -
HMR_6530 | chloride [extracellular] + 2 sulfate [cytosol] -> chloride [cytosol] + 2 sulfate [extracellular] | several | - | SLC26A6 | -
HMR_8736 | oxalate [cytosol] + 2 sulfate [extracellular] -> oxalate [extracellular] + 2 sulfate [cytosol] | several | - | SLC26A6 | -
HMR_7902 | 2 HCO3- [cytosol] + oxalate [extracellular] -> 2 HCO3- [extracellular] + oxalate [cytosol] | several | - | SLC26A3 or SLC26A1 or SLC26A2 | -
HMR_6531 | 2 chloride [extracellular] + oxalate [cytosol] -> 2 chloride [cytosol] + oxalate [extracellular] | several | - | SLC26A6 | -
r2374: Mitochondrial Carrier (Mc) Tcdb:2.A.29.7.2 | citrate [mitochondria] + oxalate [cytosol] -> citrate [cytosol] + oxalate [mitochondria] | several | - | SLC25A1 | -
HMR_4972 | citrate [cytosol] + isocitrate [mitochondria] -> citrate [mitochondria] + isocitrate [cytosol] | several | - | SLC25A1 | -
HMR_4964: HMR 4964 | citrate [mitochondria] + H+ [mitochondria] + malate [cytosol] -> citrate [cytosol] + H+ [cytosol] + malate [mitochondria] | several | - | SLC25A1 | -
HMR_6286 | AKG [mitochondria] + citrate [cytosol] + H+ [cytosol] -> AKG [cytosol] + citrate [mitochondria] + H+ [mitochondria] | several | - | SLC25A1 | -
HMR_6014 | AKG [cytosol] + pyruvate [extracellular] -> AKG [extracellular] + pyruvate [cytosol] | several | - | SLC16A8 or SLC16A6 or SLC16A7 or SLC16A3 or SLC16A1 or SLC16A4 or SLC16A5 or ENSG00000281917 | -
HMR_4933 | AKG [extracellular] + Na+ [extracellular] -> AKG [cytosol] + Na+ [cytosol] | several | - | SLC25A19 | -
HMR_6022 | acetate [extracellular] + AKG [cytosol] -> acetate [cytosol] + AKG [extracellular] | several | - | SLC16A8 or SLC16A6 or SLC16A7 or SLC16A3 or SLC16A1 or SLC16A4 or SLC16A5 or ENSG00000281917 | -
HMR_6001 | acetate [cytosol] + acetoacetate [extracellular] -> acetate [extracellular] + acetoacetate [cytosol] | several | - | SLC16A8 or SLC16A6 or SLC16A7 or SLC16A3 or SLC16A1 or SLC16A4 or SLC16A5 or ENSG00000281917 | -
HMR_4935 | acetate [extracellular] + H+ [extracellular] -> acetate [cytosol] + H+ [cytosol] | several | - | SLC16A8 or SLC16A6 or SLC16A7 or SLC16A3 or SLC16A1 or SLC16A4 or SLC16A5 or ENSG00000281917 | -
HMR_6015 | acetate [cytosol] + pyruvate [extracellular] -> acetate [extracellular] + pyruvate [cytosol] | several | - | SLC16A8 or SLC16A6 or SLC16A7 or SLC16A3 or SLC16A1 or SLC16A4 or SLC16A5 or ENSG00000281917 | -
HMR_6008 | 2-hydroxybutyrate [cytosol] + acetate [extracellular] -> 2-hydroxybutyrate [extracellular] + acetate [cytosol] | several | - | SLC16A8 or SLC16A6 or SLC16A7 or SLC16A3 or SLC16A1 or SLC16A4 or SLC16A5 or ENSG00000281917 | -
HMR_6054 | (R)-3-hydroxybutanoate [cytosol] + 2-hydroxybutyrate [extracellular] -> (R)-3-hydroxybutanoate [extracellular] + 2-hydroxybutyrate [cytosol] | several | - | SLC16A8 or SLC16A6 or SLC16A7 or SLC16A3 or SLC16A1 or SLC16A4 or SLC16A5 or ENSG00000281917 | -
HMR_5018 | (R)-3-hydroxybutanoate [extracellular] + H+ [extracellular] -> (R)-3-hydroxybutanoate [cytosol] + H+ [cytosol] | several | - | SLC16A8 or SLC16A6 or SLC16A7 or SLC16A3 or SLC16A1 or SLC16A4 or SLC16A5 or ENSG00000281917 | -
HMR_6021 | (R)-3-hydroxybutanoate [cytosol] + pyruvate [extracellular] -> (R)-3-hydroxybutanoate [extracellular] + pyruvate [cytosol] | several | - | SLC16A8 or SLC16A6 or SLC16A7 or SLC16A3 or SLC16A1 or SLC16A4 or SLC16A5 or ENSG00000281917 | -
HMR_6021_REV: (reversible) | (R)-3-hydroxybutanoate [extracellular] + pyruvate [cytosol] -> (R)-3-hydroxybutanoate [cytosol] + pyruvate [extracellular] | several | - | SLC16A8 or SLC16A6 or SLC16A7 or SLC16A3 or SLC16A1 or SLC16A4 or SLC16A5 or ENSG00000281917 | -
HMR_6029 | (R)-3-hydroxybutanoate [cytosol] + AKG [extracellular] -> (R)-3-hydroxybutanoate [extracellular] + AKG [cytosol] | several | - | SLC16A8 or SLC16A6 or SLC16A7 or SLC16A3 or SLC16A1 or SLC16A4 or SLC16A5 or ENSG00000281917 | -
HMR_6029_REV: (reversible) | (R)-3-hydroxybutanoate [extracellular] + AKG [cytosol] -> (R)-3-hydroxybutanoate [cytosol] + AKG [extracellular] | several | - | SLC16A8 or SLC16A6 or SLC16A7 or SLC16A3 or SLC16A1 or SLC16A4 or SLC16A5 or ENSG00000281917 | -
HMR_6036 | (R)-3-hydroxybutanoate [cytosol] + acetate [extracellular] -> (R)-3-hydroxybutanoate [extracellular] + acetate [cytosol] | several | - | SLC16A8 or SLC16A6 or SLC16A7 or SLC16A3 or SLC16A1 or SLC16A4 or SLC16A5 or ENSG00000281917 | -
HMR_6036_REV: (reversible) | (R)-3-hydroxybutanoate [extracellular] + acetate [cytosol] -> (R)-3-hydroxybutanoate [cytosol] + acetate [extracellular] | several | - | SLC16A8 or SLC16A6 or SLC16A7 or SLC16A3 or SLC16A1 or SLC16A4 or SLC16A5 or ENSG00000281917 | -
HMR_6041 | (R)-3-hydroxybutanoate [cytosol] + formate [extracellular] -> (R)-3-hydroxybutanoate [extracellular] + formate [cytosol] | several | - | SLC16A8 or SLC16A6 or SLC16A7 or SLC16A3 or SLC16A1 or SLC16A4 or SLC16A5 or ENSG00000281917 | -
HMR_6041_REV: (reversible) | (R)-3-hydroxybutanoate [extracellular] + formate [cytosol] -> (R)-3-hydroxybutanoate [cytosol] + formate [extracellular] | several | - | SLC16A8 or SLC16A6 or SLC16A7 or SLC16A3 or SLC16A1 or SLC16A4 or SLC16A5 or ENSG00000281917 | -
HMR_6045 | (R)-3-hydroxybutanoate [cytosol] + propanoate [extracellular] -> (R)-3-hydroxybutanoate [extracellular] + propanoate [cytosol] | several | - | SLC16A8 or SLC16A6 or SLC16A7 or SLC16A3 or SLC16A1 or SLC16A4 or SLC16A5 or ENSG00000281917 | -
HMR_6045_REV: (reversible) | (R)-3-hydroxybutanoate [extracellular] + propanoate [cytosol] -> (R)-3-hydroxybutanoate [cytosol] + propanoate [extracellular] | several | - | SLC16A8 or SLC16A6 or SLC16A7 or SLC16A3 or SLC16A1 or SLC16A4 or SLC16A5 or ENSG00000281917 | -
HMR_6047 | (R)-3-hydroxybutanoate [cytosol] + acetoacetate [extracellular] -> (R)-3-hydroxybutanoate [extracellular] + acetoacetate [cytosol] | several | - | SLC16A8 or SLC16A6 or SLC16A7 or SLC16A3 or SLC16A1 or SLC16A4 or SLC16A5 or ENSG00000281917 | -
HMR_6047_REV: (reversible) | (R)-3-hydroxybutanoate [extracellular] + acetoacetate [cytosol] -> (R)-3-hydroxybutanoate [cytosol] + acetoacetate [extracellular] | several | - | SLC16A8 or SLC16A6 or SLC16A7 or SLC16A3 or SLC16A1 or SLC16A4 or SLC16A5 or ENSG00000281917 | -
HMR_6050 | (R)-3-hydroxybutanoate [cytosol] + L-lactate [extracellular] -> (R)-3-hydroxybutanoate [extracellular] + L-lactate [cytosol] | several | - | SLC16A8 or SLC16A6 or SLC16A7 or SLC16A3 or SLC16A1 or SLC16A4 or SLC16A5 or ENSG00000281917 | -
HMR_6050_REV: (reversible) | (R)-3-hydroxybutanoate [extracellular] + L-lactate [cytosol] -> (R)-3-hydroxybutanoate [cytosol] + L-lactate [extracellular] | several | - | SLC16A8 or SLC16A6 or SLC16A7 or SLC16A3 or SLC16A1 or SLC16A4 or SLC16A5 or ENSG00000281917 | -
HMR_6052 | (R)-3-hydroxybutanoate [cytosol] + butyrate [extracellular] -> (R)-3-hydroxybutanoate [extracellular] + butyrate [cytosol] | several | - | SLC16A8 or SLC16A6 or SLC16A7 or SLC16A3 or SLC16A1 or SLC16A4 or SLC16A5 or ENSG00000281917 | -
HMR_6052_REV: (reversible) | (R)-3-hydroxybutanoate [extracellular] + butyrate [cytosol] -> (R)-3-hydroxybutanoate [cytosol] + butyrate [extracellular] | several | - | SLC16A8 or SLC16A6 or SLC16A7 or SLC16A3 or SLC16A1 or SLC16A4 or SLC16A5 or ENSG00000281917 | -
HMR_6053 | (R)-3-hydroxybutanoate [cytosol] + retinoate [extracellular] -> (R)-3-hydroxybutanoate [extracellular] + retinoate [cytosol] | several | - | SLC16A8 or SLC16A6 or SLC16A7 or SLC16A3 or SLC16A1 or SLC16A4 or SLC16A5 or ENSG00000281917 | -
HMR_6053_REV: (reversible) | (R)-3-hydroxybutanoate [extracellular] + retinoate [cytosol] -> (R)-3-hydroxybutanoate [cytosol] + retinoate [extracellular] | several | - | SLC16A8 or SLC16A6 or SLC16A7 or SLC16A3 or SLC16A1 or SLC16A4 or SLC16A5 or ENSG00000281917 | -
HMR_5016 | (R)-3-hydroxybutanoate [cytosol] + H+ [cytosol] -> (R)-3-hydroxybutanoate [mitochondria] + H+ [mitochondria] | several | - | SLC16A1 or ENSG00000281917 | -
HMR_6005 | acetoacetate [cytosol] + retinoate [extracellular] -> acetoacetate [extracellular] + retinoate [cytosol] | several | - | SLC16A8 or SLC16A6 or SLC16A7 or SLC16A3 or SLC16A1 or SLC16A4 or SLC16A5 or ENSG00000281917 | -
HMR_4976 | acetoacetate [extracellular] + H+ [extracellular] -> acetoacetate [cytosol] + H+ [cytosol] | several | - | SLC16A8 or SLC16A6 or SLC16A7 or SLC16A3 or SLC16A1 or SLC16A4 or SLC16A5 or ENSG00000281917 | -
HMR_6000 | acetoacetate [cytosol] + pyruvate [extracellular] -> acetoacetate [extracellular] + pyruvate [cytosol] | several | - | SLC16A8 or SLC16A6 or SLC16A7 or SLC16A3 or SLC16A1 or SLC16A4 or SLC16A5 or ENSG00000281917 | -
HMR_6004 | acetoacetate [extracellular] + L-lactate [cytosol] -> acetoacetate [cytosol] + L-lactate [extracellular] | several | - | SLC16A8 or SLC16A6 or SLC16A7 or SLC16A3 or SLC16A1 or SLC16A4 or SLC16A5 or ENSG00000281917 | -
HMR_6002 | acetoacetate [cytosol] + formate [extracellular] -> acetoacetate [extracellular] + formate [cytosol] | several | - | SLC16A8 or SLC16A6 or SLC16A7 or SLC16A3 or SLC16A1 or SLC16A4 or SLC16A5 or ENSG00000281917 | -
HMR_6006 | 2-hydroxybutyrate [cytosol] + acetoacetate [extracellular] -> 2-hydroxybutyrate [extracellular] + acetoacetate [cytosol] | several | - | SLC16A8 or SLC16A6 or SLC16A7 or SLC16A3 or SLC16A1 or SLC16A4 or SLC16A5 or ENSG00000281917 | -
HMR_8075 | 2-hydroxybutyrate [extracellular] + H+ [extracellular] -> 2-hydroxybutyrate [cytosol] + H+ [cytosol] | several | - | SLC16A7 or SLC16A3 or SLC16A1 or ENSG00000281917 | -
HMR_6007 | 2-hydroxybutyrate [cytosol] + pyruvate [extracellular] -> 2-hydroxybutyrate [extracellular] + pyruvate [cytosol] | several | - | SLC16A8 or SLC16A6 or SLC16A7 or SLC16A3 or SLC16A1 or SLC16A4 or SLC16A5 or ENSG00000281917 | -
HMR_6006_REV: (reversible) | 2-hydroxybutyrate [extracellular] + acetoacetate [cytosol] -> 2-hydroxybutyrate [cytosol] + acetoacetate [extracellular] | several | - | SLC16A8 or SLC16A6 or SLC16A7 or SLC16A3 or SLC16A1 or SLC16A4 or SLC16A5 or ENSG00000281917 | -
HMR_6009 | 2-hydroxybutyrate [cytosol] + formate [extracellular] -> 2-hydroxybutyrate [extracellular] + formate [cytosol] | several | - | SLC16A8 or SLC16A6 or SLC16A7 or SLC16A3 or SLC16A1 or SLC16A4 or SLC16A5 or ENSG00000281917 | -
HMR_6007_REV: (reversible) | 2-hydroxybutyrate [extracellular] + pyruvate [cytosol] -> 2-hydroxybutyrate [cytosol] + pyruvate [extracellular] | several | - | SLC16A8 or SLC16A6 or SLC16A7 or SLC16A3 or SLC16A1 or SLC16A4 or SLC16A5 or ENSG00000281917 | -
HMR_6010 | 2-hydroxybutyrate [cytosol] + propanoate [extracellular] -> 2-hydroxybutyrate [extracellular] + propanoate [cytosol] | several | - | SLC16A8 or SLC16A6 or SLC16A7 or SLC16A3 or SLC16A1 or SLC16A4 or SLC16A5 or ENSG00000281917 | -
HMR_6008_REV: (reversible) | 2-hydroxybutyrate [extracellular] + acetate [cytosol] -> 2-hydroxybutyrate [cytosol] + acetate [extracellular] | several | - | SLC16A8 or SLC16A6 or SLC16A7 or SLC16A3 or SLC16A1 or SLC16A4 or SLC16A5 or ENSG00000281917 | -
HMR_6011 | 2-hydroxybutyrate [cytosol] + L-lactate [extracellular] -> 2-hydroxybutyrate [extracellular] + L-lactate [cytosol] | several | - | SLC16A8 or SLC16A6 or SLC16A7 or SLC16A3 or SLC16A1 or SLC16A4 or SLC16A5 or ENSG00000281917 | -
HMR_6009_REV: (reversible) | 2-hydroxybutyrate [extracellular] + formate [cytosol] -> 2-hydroxybutyrate [cytosol] + formate [extracellular] | several | - | SLC16A8 or SLC16A6 or SLC16A7 or SLC16A3 or SLC16A1 or SLC16A4 or SLC16A5 or ENSG00000281917 | -
HMR_6012 | 2-hydroxybutyrate [cytosol] + butyrate [extracellular] -> 2-hydroxybutyrate [extracellular] + butyrate [cytosol] | several | - | SLC16A8 or SLC16A6 or SLC16A7 or SLC16A3 or SLC16A1 or SLC16A4 or SLC16A5 or ENSG00000281917 | -
HMR_6010_REV: (reversible) | 2-hydroxybutyrate [extracellular] + propanoate [cytosol] -> 2-hydroxybutyrate [cytosol] + propanoate [extracellular] | several | - | SLC16A8 or SLC16A6 or SLC16A7 or SLC16A3 or SLC16A1 or SLC16A4 or SLC16A5 or ENSG00000281917 | -
HMR_6013 | 2-hydroxybutyrate [cytosol] + retinoate [extracellular] -> 2-hydroxybutyrate [extracellular] + retinoate [cytosol] | several | - | SLC16A8 or SLC16A6 or SLC16A7 or SLC16A3 or SLC16A1 or SLC16A4 or SLC16A5 or ENSG00000281917 | -
HMR_6011_REV: (reversible) | 2-hydroxybutyrate [extracellular] + L-lactate [cytosol] -> 2-hydroxybutyrate [cytosol] + L-lactate [extracellular] | several | - | SLC16A8 or SLC16A6 or SLC16A7 or SLC16A3 or SLC16A1 or SLC16A4 or SLC16A5 or ENSG00000281917 | -
HMR_6030 | 2-hydroxybutyrate [cytosol] + AKG [extracellular] -> 2-hydroxybutyrate [extracellular] + AKG [cytosol] | several | - | SLC16A8 or SLC16A6 or SLC16A7 or SLC16A3 or SLC16A1 or SLC16A4 or SLC16A5 or ENSG00000281917 | -
HMR_6012_REV: (reversible) | 2-hydroxybutyrate [extracellular] + butyrate [cytosol] -> 2-hydroxybutyrate [cytosol] + butyrate [extracellular] | several | - | SLC16A8 or SLC16A6 or SLC16A7 or SLC16A3 or SLC16A1 or SLC16A4 or SLC16A5 or ENSG00000281917 | -
HMR_6054_REV: (reversible) | (R)-3-hydroxybutanoate [extracellular] + 2-hydroxybutyrate [cytosol] -> (R)-3-hydroxybutanoate [cytosol] + 2-hydroxybutyrate [extracellular] | several | - | SLC16A8 or SLC16A6 or SLC16A7 or SLC16A3 or SLC16A1 or SLC16A4 or SLC16A5 or ENSG00000281917 | -
HMR_6013_REV: (reversible) | 2-hydroxybutyrate [extracellular] + retinoate [cytosol] -> 2-hydroxybutyrate [cytosol] + retinoate [extracellular] | several | - | SLC16A8 or SLC16A6 or SLC16A7 or SLC16A3 or SLC16A1 or SLC16A4 or SLC16A5 or ENSG00000281917 | -
HMR_6020 | pyruvate [cytosol] + retinoate [extracellular] -> pyruvate [extracellular] + retinoate [cytosol] | several | - | SLC16A8 or SLC16A6 or SLC16A7 or SLC16A3 or SLC16A1 or SLC16A4 or SLC16A5 or ENSG00000281917 | -
HMR_4928 | H+ [extracellular] + pyruvate [extracellular] -> H+ [cytosol] + pyruvate [cytosol] | several | - | SLC16A8 or SLC16A6 or SLC16A7 or SLC16A3 or SLC16A1 or SLC16A4 or SLC16A5 or ENSG00000281917 | -
HMR_4926 | H+ [cytosol] + pyruvate [cytosol] -> H+ [mitochondria] + pyruvate [mitochondria] | several | - | MPC1 or MPC2 or MPC1L | -
HMR_4930 | H+ [cytosol] + pyruvate [cytosol] -> H+ [peroxisome] + pyruvate [peroxisome] | several | - | SLC16A8 or SLC16A6 or SLC16A7 or SLC16A3 or SLC16A1 or SLC16A4 or SLC16A5 or ENSG00000281917 | -
HMR_4930_REV: (reversible) | H+ [peroxisome] + pyruvate [peroxisome] -> H+ [cytosol] + pyruvate [cytosol] | several | - | SLC16A8 or SLC16A6 or SLC16A7 or SLC16A3 or SLC16A1 or SLC16A4 or SLC16A5 or ENSG00000281917 | -
HMR_6000_REV: (reversible) | acetoacetate [extracellular] + pyruvate [cytosol] -> acetoacetate [cytosol] + pyruvate [extracellular] | several | - | SLC16A8 or SLC16A6 or SLC16A7 or SLC16A3 or SLC16A1 or SLC16A4 or SLC16A5 or ENSG00000281917 | -
HMR_6003 | acetoacetate [cytosol] + propanoate [extracellular] -> acetoacetate [extracellular] + propanoate [cytosol] | several | - | SLC16A8 or SLC16A6 or SLC16A7 or SLC16A3 or SLC16A1 or SLC16A4 or SLC16A5 or ENSG00000281917 | -
HMR_6025 | acetoacetate [extracellular] + AKG [cytosol] -> acetoacetate [cytosol] + AKG [extracellular] | several | - | SLC16A8 or SLC16A6 or SLC16A7 or SLC16A3 or SLC16A1 or SLC16A4 or SLC16A5 or ENSG00000281917 | -
HMR_6046 | acetoacetate [cytosol] + butyrate [extracellular] -> acetoacetate [extracellular] + butyrate [cytosol] | several | - | SLC16A8 or SLC16A6 or SLC16A7 or SLC16A3 or SLC16A1 or SLC16A4 or SLC16A5 or ENSG00000281917 | -
HMR_6002_REV: (reversible) | acetoacetate [extracellular] + formate [cytosol] -> acetoacetate [cytosol] + formate [extracellular] | several | - | SLC16A8 or SLC16A6 or SLC16A7 or SLC16A3 or SLC16A1 or SLC16A4 or SLC16A5 or ENSG00000281917 | -
HMR_4977 | acetoacetate [cytosol] + H+ [cytosol] -> acetoacetate [mitochondria] + H+ [mitochondria] | several | - | SLC16A1 or ENSG00000281917 | -
HMR_6001_REV: (reversible) | acetate [extracellular] + acetoacetate [cytosol] -> acetate [cytosol] + acetoacetate [extracellular] | several | - | SLC16A8 or SLC16A6 or SLC16A7 or SLC16A3 or SLC16A1 or SLC16A4 or SLC16A5 or ENSG00000281917 | -
HMR_6031 | acetate [cytosol] + formate [extracellular] -> acetate [extracellular] + formate [cytosol] | several | - | SLC16A8 or SLC16A6 or SLC16A7 or SLC16A3 or SLC16A1 or SLC16A4 or SLC16A5 or ENSG00000281917 | -
HMR_6033 | acetate [extracellular] + L-lactate [cytosol] -> acetate [cytosol] + L-lactate [extracellular] | several | - | SLC16A8 or SLC16A6 or SLC16A7 or SLC16A3 or SLC16A1 or SLC16A4 or SLC16A5 or ENSG00000281917 | -
HMR_6032 | acetate [cytosol] + propanoate [extracellular] -> acetate [extracellular] + propanoate [cytosol] | several | - | SLC16A8 or SLC16A6 or SLC16A7 or SLC16A3 or SLC16A1 or SLC16A4 or SLC16A5 or ENSG00000281917 | -
HMR_6015_REV: (reversible) | acetate [extracellular] + pyruvate [cytosol] -> acetate [cytosol] + pyruvate [extracellular] | several | - | SLC16A8 or SLC16A6 or SLC16A7 or SLC16A3 or SLC16A1 or SLC16A4 or SLC16A5 or ENSG00000281917 | -
HMR_6034 | acetate [cytosol] + butyrate [extracellular] -> acetate [extracellular] + butyrate [cytosol] | several | - | SLC16A8 or SLC16A6 or SLC16A7 or SLC16A3 or SLC16A1 or SLC16A4 or SLC16A5 or ENSG00000281917 | -
HMR_6031_REV: (reversible) | acetate [extracellular] + formate [cytosol] -> acetate [cytosol] + formate [extracellular] | several | - | SLC16A8 or SLC16A6 or SLC16A7 or SLC16A3 or SLC16A1 or SLC16A4 or SLC16A5 or ENSG00000281917 | -
HMR_6035 | acetate [cytosol] + retinoate [extracellular] -> acetate [extracellular] + retinoate [cytosol] | several | - | SLC16A8 or SLC16A6 or SLC16A7 or SLC16A3 or SLC16A1 or SLC16A4 or SLC16A5 or ENSG00000281917 | -
HMR_6032_REV: (reversible) | acetate [extracellular] + propanoate [cytosol] -> acetate [cytosol] + propanoate [extracellular] | several | - | SLC16A8 or SLC16A6 or SLC16A7 or SLC16A3 or SLC16A1 or SLC16A4 or SLC16A5 or ENSG00000281917 | -
HMR_5292 | acetate [cytosol] -> acetate [mitochondria] | several | - | SLC16A12 or SLC16A9 or SLC16A13 | -
HMR_5292_REV: (reversible) | acetate [mitochondria] -> acetate [cytosol] | several | - | SLC16A12 or SLC16A9 or SLC16A13 | -
HMR_8496 | acetate [cytosol] -> acetate [Golgi apparatus] | several | - | SLC16A12 or SLC16A9 or SLC16A13 | -
HMR_8496_REV: (reversible) | acetate [Golgi apparatus] -> acetate [cytosol] | several | - | SLC16A12 or SLC16A9 or SLC16A13 | -
HMR_6022_REV: (reversible) | acetate [cytosol] + AKG [extracellular] -> acetate [extracellular] + AKG [cytosol] | several | - | SLC16A8 or SLC16A6 or SLC16A7 or SLC16A3 or SLC16A1 or SLC16A4 or SLC16A5 or ENSG00000281917 | -
HMR_6034_REV: (reversible) | acetate [extracellular] + butyrate [cytosol] -> acetate [cytosol] + butyrate [extracellular] | several | - | SLC16A8 or SLC16A6 or SLC16A7 or SLC16A3 or SLC16A1 or SLC16A4 or SLC16A5 or ENSG00000281917 | -
HMR_6033_REV: (reversible) | acetate [cytosol] + L-lactate [extracellular] -> acetate [extracellular] + L-lactate [cytosol] | several | - | SLC16A8 or SLC16A6 or SLC16A7 or SLC16A3 or SLC16A1 or SLC16A4 or SLC16A5 or ENSG00000281917 | -
HMR_6035_REV: (reversible) | acetate [extracellular] + retinoate [cytosol] -> acetate [cytosol] + retinoate [extracellular] | several | - | SLC16A8 or SLC16A6 or SLC16A7 or SLC16A3 or SLC16A1 or SLC16A4 or SLC16A5 or ENSG00000281917 | -
HMR_6028 | AKG [cytosol] + retinoate [extracellular] -> AKG [extracellular] + retinoate [cytosol] | several | - | SLC16A8 or SLC16A6 or SLC16A7 or SLC16A3 or SLC16A1 or SLC16A4 or SLC16A5 or ENSG00000281917 | -
HMR_5992 | AKG [extracellular] + 3 Na+ [extracellular] -> AKG [cytosol] + 3 Na+ [cytosol] | several | - | SLC13A3 | -
HMR_6023 | AKG [cytosol] + formate [extracellular] -> AKG [extracellular] + formate [cytosol] | several | - | SLC16A8 or SLC16A6 or SLC16A7 or SLC16A3 or SLC16A1 or SLC16A4 or SLC16A5 or ENSG00000281917 | -
HMR_6014_REV: (reversible) | AKG [extracellular] + pyruvate [cytosol] -> AKG [cytosol] + pyruvate [extracellular] | several | - | SLC16A8 or SLC16A6 or SLC16A7 or SLC16A3 or SLC16A1 or SLC16A4 or SLC16A5 or ENSG00000281917 | -
HMR_6024 | AKG [cytosol] + propanoate [extracellular] -> AKG [extracellular] + propanoate [cytosol] | several | - | SLC16A8 or SLC16A6 or SLC16A7 or SLC16A3 or SLC16A1 or SLC16A4 or SLC16A5 or ENSG00000281917 | -
HMR_6023_REV: (reversible) | AKG [extracellular] + formate [cytosol] -> AKG [cytosol] + formate [extracellular] | several | - | SLC16A8 or SLC16A6 or SLC16A7 or SLC16A3 or SLC16A1 or SLC16A4 or SLC16A5 or ENSG00000281917 | -
HMR_6026 | AKG [cytosol] + L-lactate [extracellular] -> AKG [extracellular] + L-lactate [cytosol] | several | - | SLC16A8 or SLC16A6 or SLC16A7 or SLC16A3 or SLC16A1 or SLC16A4 or SLC16A5 or ENSG00000281917 | -
HMR_6024_REV: (reversible) | AKG [extracellular] + propanoate [cytosol] -> AKG [cytosol] + propanoate [extracellular] | several | - | SLC16A8 or SLC16A6 or SLC16A7 or SLC16A3 or SLC16A1 or SLC16A4 or SLC16A5 or ENSG00000281917 | -
HMR_6027 | AKG [cytosol] + butyrate [extracellular] -> AKG [extracellular] + butyrate [cytosol] | several | - | SLC16A8 or SLC16A6 or SLC16A7 or SLC16A3 or SLC16A1 or SLC16A4 or SLC16A5 or ENSG00000281917 | -
HMR_6025_REV: (reversible) | acetoacetate [cytosol] + AKG [extracellular] -> acetoacetate [extracellular] + AKG [cytosol] | several | - | SLC16A8 or SLC16A6 or SLC16A7 or SLC16A3 or SLC16A1 or SLC16A4 or SLC16A5 or ENSG00000281917 | -
HMR_6003_REV: (reversible) | acetoacetate [extracellular] + propanoate [cytosol] -> acetoacetate [cytosol] + propanoate [extracellular] | several | - | SLC16A8 or SLC16A6 or SLC16A7 or SLC16A3 or SLC16A1 or SLC16A4 or SLC16A5 or ENSG00000281917 | -
HMR_6004_REV: (reversible) | acetoacetate [cytosol] + L-lactate [extracellular] -> acetoacetate [extracellular] + L-lactate [cytosol] | several | - | SLC16A8 or SLC16A6 or SLC16A7 or SLC16A3 or SLC16A1 or SLC16A4 or SLC16A5 or ENSG00000281917 | -
HMR_6005_REV: (reversible) | acetoacetate [extracellular] + retinoate [cytosol] -> acetoacetate [cytosol] + retinoate [extracellular] | several | - | SLC16A8 or SLC16A6 or SLC16A7 or SLC16A3 or SLC16A1 or SLC16A4 or SLC16A5 or ENSG00000281917 | -
HMR_6040 | formate [cytosol] + retinoate [extracellular] -> formate [extracellular] + retinoate [cytosol] | several | - | SLC16A8 or SLC16A6 or SLC16A7 or SLC16A3 or SLC16A1 or SLC16A4 or SLC16A5 or ENSG00000281917 | -
HMR_6038 | formate [extracellular] + L-lactate [cytosol] -> formate [cytosol] + L-lactate [extracellular] | several | - | SLC16A8 or SLC16A6 or SLC16A7 or SLC16A3 or SLC16A1 or SLC16A4 or SLC16A5 or ENSG00000281917 | -
HMR_6016 | formate [cytosol] + pyruvate [extracellular] -> formate [extracellular] + pyruvate [cytosol] | several | - | SLC16A8 or SLC16A6 or SLC16A7 or SLC16A3 or SLC16A1 or SLC16A4 or SLC16A5 or ENSG00000281917 | -
HMR_6039 | butyrate [cytosol] + formate [extracellular] -> butyrate [extracellular] + formate [cytosol] | several | - | SLC16A8 or SLC16A6 or SLC16A7 or SLC16A3 or SLC16A1 or SLC16A4 or SLC16A5 or ENSG00000281917 | -